A KEGG organism pathway
Organism: Sordaria macrospora (Eukaryotes > Fungi > Ascomycetes > Sordariomycetes)
Projected from a reference pathway through KEGG orthologs, so not all of it need apply to this organism.

Reactions
  Catechol => cis,cis-Muconate. Catechol + Oxygen <=> cis,cis-Muconate (R00817, EC 1.13.11.1). Catalysed by catechol 1,2-dioxygenase: SMAC4_00655 (10807285), SMAC4_00141 (10809193).
  4-Methylcatechol => 3-Methyl-cis,cis-hexadienedioate. 4-Methylcatechol + Oxygen <=> 3-Methyl-cis,cis-hexadienedioate (R05299, EC 1.13.11.1). Catalysed by catechol 1,2-dioxygenase: SMAC4_00655, SMAC4_00141.
  Benzoate => 4-Hydroxybenzoate. Benzoate + [Reduced NADPH---hemoprotein reductase] + Oxygen <=> 4-Hydroxybenzoate + [Oxidized NADPH---hemoprotein reductase] + H2O (R01295, EC 1.14.14.92). Catalysed by benzoate 4-monooxygenase: SMAC4_03160 (10807067), SMAC_03160.
  epsilon-Caprolactone => 6-Hydroxyhexanoic acid. epsilon-Caprolactone + H2O <=> 6-Hydroxyhexanoic acid (R03751, EC 3.1.1.17). Catalysed by gluconolactonase: SMAC4_06848 (10806548), SMAC_06848.
  6-Hydroxyhexanoic acid => Adipate semialdehyde. 6-Hydroxyhexanoic acid + NADP+ <=> Adipate semialdehyde + NADPH + H+ (R05231, EC 1.1.1.2). Catalysed by alcohol dehydrogenase (NADP+): SMAC4_08153 (10801505), SMAC4_06674 (10805287), SMAC4_03462 (10810799), SMAC_03462, SMAC_06674, SMAC_08153.
  2,4-Dichlorophenoxyacetate => 2,4-Dichlorophenol. 2,4-Dichlorophenoxyacetate + 2-Oxoglutarate + Oxygen <=> 2,4-Dichlorophenol + Glyoxylate + Succinate + CO2 (R05419, EC 1.14.11.-). Catalysed by 2,4-dichlorophenoxyacetate dioxygenase: SMAC4_02318 (10808211).
  4-Chlorophenoxyacetate => 4-Chlorophenol. 4-Chlorophenoxyacetate + 2-Oxoglutarate + Oxygen <=> 4-Chlorophenol + Glyoxylate + Succinate + CO2 (R05493, EC 1.14.11.-). Catalysed by 2,4-dichlorophenoxyacetate dioxygenase: SMAC4_02318.
  1-Hydroxymethylnaphthalene => 1-Naphthaldehyde. 1-Hydroxymethylnaphthalene + NAD+ <=> 1-Naphthaldehyde + NADH + H+ (R06917, EC 1.1.1.1). Catalysed by S-(hydroxymethyl)glutathione dehydrogenase / alcohol dehydrogenase: SMAC4_06557 (10803373), SMAC_06557; alcohol dehydrogenase, propanol-preferring: SMAC4_02442 (10808330), SMAC4_05994 (10808689), SMAC_02442, SMAC_03199, SMAC_05994.
  (2-Naphthyl)methanol => 2-Naphthaldehyde. (2-Naphthyl)methanol + NAD+ <=> 2-Naphthaldehyde + NADH + H+ (R06927, EC 1.1.1.1). Catalysed by S-(hydroxymethyl)glutathione dehydrogenase / alcohol dehydrogenase: SMAC4_06557, SMAC_06557; alcohol dehydrogenase, propanol-preferring: SMAC4_02442, SMAC4_05994, SMAC_02442, SMAC_03199, SMAC_05994.

The pathway described above: Degradation of aromatic compounds - Sordaria macrospora
KEGG pathway smp01220
Class: Pathway map

Microorganisms are known to be capable of degrading diverse chemical substances including man-made chemicals in the environment that are mostly aromatic compounds. This diagram illustrates combination patterns of reaction modules for biodegradation of aromatic compounds, consisting of three main types of ring dihydroxylation modules, followed by meta- or ortho-cleavage modules, together with an optional preprocessing module for converting methyl group to carboxyl group on the aromatic ring.
